Glycerophospholipid metabolism in Mycobacterium tuberculosis (strain KZN 1435 / MDR)
Subsystem of Path2Models BMID000000140450, a genome-scale metabolic model of Mycobacterium tuberculosis (strain KZN 1435 / MDR). It holds 23 reactions and 38 genes.
The model assigns no subsystems; reactions are grouped by the KEGG pathway of their KEGG reaction, so a group may be only a fragment of its pathway. Arrows are two-way because the pipeline did not curate directions.

1. CDP-diacylglycerol:L-serine 3-phosphatidyltransferase, EC 2.7.8.8
   H(+) + CMP + 3-sn-phosphatidyl-L-serine <-> a CDP-diacylglycerol + L-serine  (intracellular)
   Genes: TBMG_00437 or MetaCyc_GH8E_449_MONOMER
   KEGG R01800

2. CTP:phosphatidate cytidyltransferase, EC 2.7.7.41
   H(+) + diphosphate(3-) + a CDP-diacylglycerol <-> H(+) + a 1,2-diacylglycerol-3-phosphate + CTP(3-)  (intracellular)
   Genes: TBMG_01090 or MetaCyc_GH8E_1132_MONOMER
   KEGG R01799

3. acyl-CoA:1-acyl-sn-glycerol-3-phosphate 2-O-acyltransferase, EC 2.3.1.51
   a 1,2-diacylglycerol-3-phosphate + CoA <-> 1-acyl-sn-glycerol 3-phosphate + acyl-CoA  (intracellular)
   Genes: TBMG_01799 or MetaCyc_GH8E_1867_MONOMER
   KEGG R02241

4. acyl-CoA:sn-glycerol-3-phosphate 1-O-acyltransferase, EC 2.3.1.15
   CoA + 1-acyl-sn-glycerol 3-phosphate <-> acyl-CoA + sn-glycerol 3-phosphate(2-)  (intracellular)
   Genes: TBMG_01492 or TBMG_02427 or MetaCyc_GH8E_1548_MONOMER or MetaCyc_GH8E_2511_MONOMER
   KEGG R00851

5. Phosphatidylglycerol cholinephosphohydrolase, EC 3.1.4.3
   H2O + sn-glycerol 3-phosphate(2-) <-> H(+) + 1,2-diacyl-sn-glycerol + sn-glycerol 3-phosphate(2-)  (intracellular)
   Genes: TBMG_01627 or TBMG_01628 or TBMG_01629
   KEGG R02027

6. Phosphatidylcholine cholinephosphohydrolase, EC 3.1.4.3
   H(+) + choline phosphate + 1,2-diacyl-sn-glycerol <-> a 1,2-diacyl-sn-glycero-3-phosphocholine + H2O  (intracellular)
   Genes: TBMG_01627 or TBMG_01628 or TBMG_01629 or MetaCyc_GH8E_1685_MONOMER or MetaCyc_GH8E_1686_MONOMER or MetaCyc_GH8E_1687_MONOMER
   KEGG R01312

7. Phosphatidylcholine 1-acylhydrolase, EC 3.1.1.32
   H(+) + 2-acylglycerophosphocholine + fatty acid anion <-> H(+) + a 1,2-diacyl-sn-glycero-3-phosphocholine + H2O  (intracellular)
   KEGG R01314, R01316

8. Phosphatidylcholine 2-acylhydrolase, EC 3.1.1.4
   H(+) + fatty acid anion + 1-acylglycerophosphocholine <-> H(+) + a 1,2-diacyl-sn-glycero-3-phosphocholine + H2O  (intracellular)
   KEGG R01313, R01315

9. Phosphatidylcholine phosphatidohydrolase, EC 3.1.4.4
   H(+) + a 1,2-diacylglycerol-3-phosphate + choline <-> a 1,2-diacyl-sn-glycero-3-phosphocholine + H2O  (intracellular)
   KEGG R01310

10. Phosphatidylethanolamine ethanolaminephosphohydrolase, EC 3.1.4.3
   H2O + sn-glycero-3-phosphoethanolamine zwitterion <-> phosphoethanolamine + 1,2-diacyl-sn-glycerol  (intracellular)
   Genes: TBMG_01627 or TBMG_01628 or TBMG_01629
   KEGG R02052

11. ATP:1,2-diacylglycerol 3-phosphotransferase, EC 2.7.1.107
   H(+) + a 1,2-diacylglycerol-3-phosphate + ADP <-> ATP + 1,2-diacyl-sn-glycerol  (intracellular)
   Genes: MetaCyc_GH8E_1792_MONOMER
   KEGG R02240

12. sn-Glycero-3-phosphoethanolamine glycerophosphohydrolase, EC 3.1.4.2, 3.1.4.46
   H2O + sn-glycero-3-phosphoethanolamine zwitterion <-> H(+) + ethanolamine + sn-glycerol 3-phosphate(2-)  (intracellular)
   Genes: TBMG_00321 or TBMG_03888
   KEGG R01470

13. L-1-phosphatidylethanolamine:L-serine phosphatidyltransferase, EC 2.7.8.29
   ethanolamine + 3-sn-phosphatidyl-L-serine <-> sn-glycero-3-phosphoethanolamine zwitterion + L-serine  (intracellular)
   Genes: TBMG_00438
   KEGG R07376

14. Phsophatidyl-L-serine carboxy-lyase, EC 4.1.1.65
   H(+) + 3-sn-phosphatidyl-L-serine <-> CO(2) + sn-glycero-3-phosphoethanolamine zwitterion  (intracellular)
   Genes: TBMG_00438 or MetaCyc_GH8E_450_MONOMER
   KEGG R02055

15. sn-Glycerol-3-phosphate:NAD+ 2-oxidoreductase, EC 1.1.1.261, 1.1.1.8, 1.1.1.94
   H(+) + NADH(2-) + glycerone phosphate <-> sn-glycerol 3-phosphate(2-) + NAD(+)  (intracellular)
   Genes: TBMG_00569 or TBMG_00987
   KEGG R00842

16. sn-Glycerol-3-phosphate:NADP+ 2-oxidoreductase, EC 1.1.1.261, 1.1.1.94
   H(+) + NADPH + glycerone phosphate <-> NADP(+) + sn-glycerol 3-phosphate(2-)  (intracellular)
   Genes: TBMG_00569 or TBMG_00987 or MetaCyc_GH8E_585_MONOMER or MetaCyc_GH8E_1026_MONOMER or MetaCyc_GH8E_1795_MONOMER or MetaCyc_GH8E_3471_MONOMER
   KEGG R00844

17. sn-Glycerol-3-phosphate:(acceptor) 2-oxidoreductase, EC 1.1.5.3, 1.1.99.5
   H(+) + sn-glycerol 3-phosphate(2-) + FAD <-> H(+) + FADH2 + glycerone phosphate  (intracellular)
   Genes: TBMG_01731 or TBMG_03350
   KEGG R00848

18. sn-Glycero-3-phosphocholine glycerophosphohydrolase, EC 3.1.4.2, 3.1.4.46
   H2O + L-alpha-glycerophosphocholine <-> H(+) + sn-glycerol 3-phosphate(2-) + choline  (intracellular)
   Genes: TBMG_00321 or TBMG_03888
   KEGG R01030

19. CDP-diacylglycerol:sn-glycerol-3-phosphate 3-phosphatidyltransferase, EC 2.7.8.5
   H(+) + CMP + 3-(3-sn-phosphatidyl)-sn-glycerol 1-phosphate <-> a CDP-diacylglycerol + sn-glycerol 3-phosphate(2-)  (intracellular)
   Genes: TBMG_01229 or TBMG_01359 or TBMG_02171 or MetaCyc_GH8E_1273_MONOMER or MetaCyc_GH8E_2248_MONOMER
   KEGG R01801

20. CDP-diacylglycerol phosphatidylhydrolase, EC 3.6.1.26
   H2O + a CDP-diacylglycerol <-> 2 H(+) + a 1,2-diacylglycerol-3-phosphate + CMP  (intracellular)
   Genes: TBMG_01694 or MetaCyc_GH8E_1756_MONOMER
   KEGG R01797

21. CDP-diacylglycerol:myo-inositol 3-phosphatidyltransferase, EC 2.7.8.11
   H(+) + CMP + a 1-phosphatidyl-1D-myo-inositol <-> myo-inositol + a CDP-diacylglycerol  (intracellular)
   Genes: MetaCyc_GH8E_1410_MONOMER
   KEGG R01802

22. Phosphatidylglycerophosphate phosphohydrolase, EC 3.1.3.27
   H2O + 3-(3-sn-phosphatidyl)-sn-glycerol 1-phosphate <-> sn-glycerol 3-phosphate(2-) + phosphate  (intracellular)
   KEGG R02029

23. R02744, EC 3.1.1.5
   H2O + 2-acylglycerophosphocholine <-> H(+) + L-alpha-glycerophosphocholine + fatty acid anion  (intracellular)
   Genes: MetaCyc_GH8E_193_MONOMER
   KEGG R02744, R02747